Exchange in an organism or community that the file does not name
Subsystem of 146 (SBRG/bigg_models), a genome-scale metabolic model of an organism or community that the file does not name. It holds 54 reactions and 6 genes.

1. O-acetyl-L-serine sulfhydrylase, EC 2.5.1.47
   O-Acetyl-L-serine + Thiosulfate -> Acetate + S-Sulfo-L-cysteine  (cytosol)
   Genes: ECSE_2711

2. GSHPO
   Hydrogen peroxide + 2 Reduced glutathione -> Oxidized glutathione + 2 H2O  (cytosol)
   Genes: ECSE_1835

3. 2-hydroxyhepta-2,4-diene-1,7-dioate isomerase
   2-Hydroxyhepta-2-4-dienedioate <-> 2-Oxohept-3-ene-1,7-dioate  (cytosol)
   Genes: ECSE_4629

4. Agmatine/putrescine antiporter (periplasm)
   Agmatine [periplasm] + Putrescine [cytosol] <-> Agmatine [cytosol] + Putrescine [periplasm]
   Genes: ECSE_0640

5. Diguanylate cyclase
   2 GTP -> 2 Diphosphate + cdigmp  (cytosol)
   Genes: ECSE_1605 or ECSE_1604

6. EX_fe(e)
   Iron -> fe_e  (extracellular)

Boundary reactions, extracellular, leaves the system: Salmochelin-S2-Fe-III; Ferrioxamine-B-fe; 4-Hydroxyphenylacetate; 4-Aminobenzoate; cis-Aconitate; Ferrioxamine-B; tricarballylate; Trithionate; 4-Hydroxy-L-threonine; Undecaprenyl diphosphate galactose-rhamnose-mannose-abequose-acetyl; Ferrioxamine-E-fe; Ferrioxamine-E; 2-3-dihydroxybenzoylserine trimer; Tetrathionate; Salmochelin-S4; Oxaloacetate; L-Cystine; 2-3-dihydroxybenzoylserine trimer-Fe-III; 2-Deoxy-D-ribose; Salmochelin-S4-Fe-III; D-Glycerate-2-phosphate; Formamide; Membrane LPS mixture; Salmochelin-SX; 2-Aminoethylphosphonate; Isocitrate; Phosphoenolpyruvate; O-antigen-x20-core-oligosaccharide-lipid-A; residual-atoms-of-reaction-DMBZIDSYN; Salmochelin-S2; N-Ribosylnicotinamide; Aminoimidazole-riboside; 1-deoxy-D-xylulose; 3-Phospho-D-glycerate; Ferrioxamine-G-fe; Undecaprenyl diphosphate galactose-rhamnose-mannose-abequose; D-Tagatose; L-gulonate; Ferrioxamine-G; Diacetyl; cellobiose; (R,R)-2,3-Butanediol; Ribitol; Benzoate; 1,3-Propanediol; D-Arabitol; KO-KDO-LIPID A.

Boundary reactions, extracellular, closed by default: Chitobiose.